Tryptophan metabolism in Ureibacillus thermosphaericus str. Thermo-BF
Subsystem of AGORA 1.03 Ureibacillus thermosphaericus str. Thermo-BF, a genome-scale metabolic model of Ureibacillus thermosphaericus str. Thermo-BF. It holds 10 reactions and 11 genes.

1. Acetyl Coenzyme A C-Acetyltransferase, EC 2.3.1.9
   2 Acetyl-CoA ⇌ Acetoacetyl-CoA + CoA  (cytosol)
   Genes: g.24961.CDS.51 or (g.24961.CDS.1592 or g.24961.CDS.174) or (g.24961.CDS.174 or g.24961.CDS.1592)

2. anthranilate synthase, EC 4.1.3.27
   chorismate + L-glutamine → anthranilate + L-glutamate(1-) + H+ + pyruvate  (cytosol)
   Genes: 1160707.3.peg.2379

3. anthranilate phosphoribosyltransferase, EC 2.4.2.18
   anthranilate + 5-Phospho-alpha-D-ribose 1-diphosphate → Diphosphate + N-(5-Phospho-D-ribosyl)anthranilate  (cytosol)
   Genes: 1160707.3.peg.562

4. phosphoribosylanthranilate isomerase, EC 5.3.1.24
   N-(5-Phospho-D-ribosyl)anthranilate ⇌ 1-(2-Carboxyphenylamino)-1-deoxy-D-ribulose 5-phosphate  (cytosol)
   Genes: 1160707.3.peg.564

5. indole-3-glycerol-phosphate synthase, EC 4.1.1.48
   1-(2-Carboxyphenylamino)-1-deoxy-D-ribulose 5-phosphate + H+ → C-(3-Indolyl)-glycerol 3-phosphate + CO2 + H2O  (cytosol)
   Genes: 1160707.3.peg.563

6. tryptophan synthase (indoleglycerol phosphate), EC 4.2.1.20
   C-(3-Indolyl)-glycerol 3-phosphate + L-serine → Glyceraldehyde 3-phosphate + H2O + L-tryptophan  (cytosol)
   Genes: 1160707.3.peg.565 or 1160707.3.peg.566 or 1160707.3.peg.567

7. tryptophan transaminase, EC 2.6.1.27
   2-Oxoglutarate + L-tryptophan ⇌ L-glutamate(1-) + Indolepyruvate  (cytosol)
   Genes: 1160707.3.peg.216

8. tryptophan synthase (indoleglycerol phosphate), EC 4.1.2.8, 4.2.1.20
   C-(3-Indolyl)-glycerol 3-phosphate → Glyceraldehyde 3-phosphate + Indole  (cytosol)
   Genes: 1160707.3.peg.565 or 1160707.3.peg.566 or 1160707.3.peg.567

9. tryptophan synthase (indole), EC 4.2.1.122, 4.2.1.20
   Indole + L-serine → H2O + L-tryptophan  (cytosol)
   Genes: 1160707.3.peg.565 or 1160707.3.peg.566 or 1160707.3.peg.567

10. anthranilate synthase 2, EC 4.1.3.27
   chorismate + Ammonium → anthranilate + H2O + H+ + pyruvate  (cytosol)
   Genes: 1160707.3.peg.2379

Genes: g.24961.CDS.51, g.24961.CDS.1592, g.24961.CDS.174, 1160707.3.peg.562, 1160707.3.peg.2379, 1160707.3.peg.563, 1160707.3.peg.564, 1160707.3.peg.565, 1160707.3.peg.566, 1160707.3.peg.567, 1160707.3.peg.216